One subsystem of AGORA2 Lactobacillus iners LEAF 2053A b, a genome-scale metabolic model of Lactobacillus iners LEAF 2053A b, version 2.01: 6 reactions and 10 genes.
Reactions are grouped by the subsystem they have in other AGORA2 strains.

reaction | equation | compartment | EC | gene rule | PMID
5-Hydroxyisourate amidohydrolase | 5-Hydroxyisourate + H2O ⇌ 5-Hydroxy-2-oxo-4-ureido-2,5-dihydro-1H-imidazole-5-carboxylate + H+ | cytoplasm | - | WP_006734877.1 or HMPREF9216_RS03395 | -
adenosine hydrolase | Adenosine + H2O → Adenine + D-ribose | cytoplasm | 3.2.2.8 | HMPREF9216_RS00495 or HMPREF9216_RS04910 or HMPREF9216_RS06220 | -
N-Formiminoglycine hydroxylase | N-Formimidoylglycine ⇌ 4-Imidazolone + H2O + H+ | cytoplasm | - | HMPREF9216_RS04790 | -
Guanine Deaminase | Guanine + H2O + H+ → Ammonium + Xanthine | cytoplasm | 3.5.4.3 | HMPREF9216_RS02315 | -
Xanthine hydrolysis | H2O + Xanthine ⇌ 5-Ureido-4-imidazole carboxylate + H+ | cytoplasm | - | HMPREF9216_RS04790 | -
xanthine phosphoribosyltransferase | 5-Phospho-alpha-D-ribose 1-diphosphate + Xanthine → Diphosphate + Xanthosine 5-phosphate | cytoplasm | 2.4.2.22, 2.4.2.8 | HMPREF9216_RS05935 or WP_006732431.1 or HMPREF9216_RS01560 | -

Genes: WP_006734877.1, HMPREF9216_RS03395, HMPREF9216_RS00495, HMPREF9216_RS04910, HMPREF9216_RS06220, HMPREF9216_RS04790, HMPREF9216_RS02315, HMPREF9216_RS05935, WP_006732431.1, HMPREF9216_RS01560

Subsystem: Purine catabolism